Stickland Reaction in an organism or community that the file does not name
Subsystem of SRR9205720.asm1 (Gibbons-Lab/2021_microbiome_course_data), a genome-scale metabolic model of an organism or community that the file does not name. It holds 4 reactions and 3 genes.
The model file names no subsystems; reactions are grouped by the subsystem or pathway that their identifiers have in BiGG, VMH, KEGG or MetaCyc, so a group may be only a fragment of its pathway.

reaction | equation | compartment | EC | gene rule | PMID
Branched-chain-amino-acid transaminase | (S)-3-Methyl-2-oxopentanoate + L-Glutamate <-> 2-Oxoglutarate + L-Isoleucine | cytosol | - | k141_28_253 | -
D-alanine transaminase | 2-Oxoglutarate + D-Alanine <-> D-Glutamate + Pyruvate | cytosol | 2.6.1.21 | k141_4_307 | -
OIVD2E | (S)-3-Methyl-2-oxopentanoate + CoA + 4 H+ + NAD+ -> CO2 + 2-methylbutanoyl-CoA + NADH | cytosol | - | - | -
VOR2bE | 3-Methyl-2-oxobutanoate + CoA + Oxidized ferredoxin -> CO2 + Reduced ferredoxin + H+ + Isobutyryl-CoA | cytosol | - | k141_18_45 | -

Genes: k141_4_307, k141_28_253, k141_18_45